Starch and sucrose metabolism in an organism that the file does not name
Subsystem of Published model iOG654, a genome-scale metabolic model of an organism that the file does not name. It holds 3 reactions.
The model file names no subsystems; reactions are grouped by the subsystem or pathway that their identifiers have in BiGG, VMH, KEGG or MetaCyc, so a group may be only a fragment of its pathway.

1. 2.4.1.15 (R02737)
   UDPglucose + alpha-D-Glucose 6-phosphate -> UDP + H+ + alpha,alpha'-Trehalose 6-phosphate  (intracellular)

2. 3.1.3.12 (R02778)
   H2O + alpha,alpha'-Trehalose 6-phosphate -> Orthophosphate + alpha,alpha-Trehalose  (intracellular)

3. 5.1.3.6 (R01385)
   UDPglucuronate <-> UDP-D-galacturonate  (intracellular)